model_modified (SysBioChalmers/EnzymeConstrained_humanModels): ROS detoxification
Organism: Homo sapiens
7 reactions and 4 genes.

- 2 H+ + 2 O2- => H2O2 + O2 in the cytosol. HMR_3960 (EC 1.15.1.1), encoded by SOD3 or SOD2 or SOD1. PMID 17603022, 6240978, 7876265.
- 2 H2O2 => 2 H2O + O2 in the cytosol. HMR_3980 (EC 1.11.1.6), encoded by CAT. PMID 12054464, 1657986.
- 2 H2O2 => 2 H2O + O2 in the mitochondria. HMR_3982 (EC 1.11.1.6), encoded by CAT. PMID 12054464, 1657986.
- 2 H+ + 2 O2- => H2O2 + O2 in the extracellular. HMR_8409 (EC 1.15.1.1), encoded by SOD3.
- 2 H+ + 2 O2- => H2O2 + O2 in the mitochondria. HMR_8410 (EC 1.15.1.1), encoded by SOD2.
- 2 H+ + 2 O2- => H2O2 + O2 in the nucleus. HMR_8413 (EC 1.15.1.1), encoded by SOD1.
- 2 H+ + 2 O2- => H2O2 + O2 in the peroxisome. HMR_8415 (EC 1.15.1.1), encoded by SOD1.